Path2Models BMID000000141176: Geraniol degradation
Organism: Erythrobacter litoralis (strain HTCC2594)
2 reactions and 6 genes.
The model assigns no subsystems; reactions are grouped by the KEGG pathway of their KEGG reaction, so a group may be only a fragment of its pathway. Arrows are two-way because the pipeline did not curate directions.

1. R08092, EC 1.3.99.-
   FADH2 + (2E)-5-methylhexa-2,4-dienoyl-CoA <=> 5-methylhex-4-enoyl-CoA + FAD  (intracellular)
   Genes: ELI_05895

2. 3-hydroxy-5-methylhex-4-enoyl-CoA hydro-lyase, EC 4.2.1.-, 4.2.1.17
   H2O + (2E)-5-methylhexa-2,4-dienoyl-CoA <=> 3-hydroxy-5-methylhex-4-enoyl-CoA  (intracellular)
   Genes: ELI_00050 or ELI_03470 or ELI_06025 or ELI_10030 or ELI_10035